A KEGG organism pathway
Organism: Aeromonas sp. 1805 (Prokaryotes > Bacteria > other Gammaproteobacteria > Aeromonas)
Genes are placed on KEGG's reference pathway by orthology. The organism may not use every step.

[Reaction sequence 1]
(1) L-Glutamate => L-Glutamyl-tRNA(Glu). tRNA(Glu) + L-Glutamate + ATP <=> L-Glutamyl-tRNA(Glu) + Diphosphate + AMP (R05578, EC 6.1.1.17). Catalysed by glutamyl-tRNA synthetase: gltX (E5E96_02720).
(2) L-Glutamyl-tRNA(Glu) => (S)-4-Amino-5-oxopentanoate. L-Glutamyl-tRNA(Glu) + NADPH + H+ <=> (S)-4-Amino-5-oxopentanoate + tRNA(Glu) + NADP+ (R04109, EC 1.2.1.70). Catalysed by glutamyl-tRNA reductase: hemA (E5E96_01245).
(3) (S)-4-Amino-5-oxopentanoate => 5-Aminolevulinate. 5-Aminolevulinate <=> (S)-4-Amino-5-oxopentanoate (R02272, EC 5.4.3.8). Catalysed by glutamate-1-semialdehyde 2,1-aminomutase: hemL (E5E96_03085).
(4) 5-Aminolevulinate => Porphobilinogen. 2 5-Aminolevulinate <=> Porphobilinogen + 2 H2O (R00036, EC 4.2.1.24). Catalysed by porphobilinogen synthase: hemB (E5E96_07645).
(5) Porphobilinogen => Hydroxymethylbilane. 4 Porphobilinogen + H2O <=> Hydroxymethylbilane + 4 Ammonia (R00084, EC 2.5.1.61). Catalysed by hydroxymethylbilane synthase: hemC (E5E96_09605).
(6) Hydroxymethylbilane => Uroporphyrinogen III. Hydroxymethylbilane <=> Uroporphyrinogen III + H2O (R03165, EC 4.2.1.75). Catalysed by uroporphyrinogen-III synthase: E5E96_09600.
(7) Uroporphyrinogen III => Coproporphyrinogen III. Uroporphyrinogen III <=> Coproporphyrinogen III + 4 CO2 (R03197, EC 4.1.1.37). Catalysed by uroporphyrinogen decarboxylase: hemE (E5E96_11240).
(8) Coproporphyrinogen III => Protoporphyrinogen IX. Coproporphyrinogen III + Oxygen <=> Protoporphyrinogen IX + 2 CO2 + 2 H2O (R03220, EC 1.3.3.3). Catalysed by coproporphyrinogen III oxidase: hemF (E5E96_08535). Alternatively: Coproporphyrinogen III + 2 S-Adenosyl-L-methionine <=> Protoporphyrinogen IX + 2 CO2 + 2 L-Methionine + 2 5'-Deoxyadenosine (R06895, EC 1.3.98.3). Catalysed by oxygen-independent coproporphyrinogen III oxidase: hemN (E5E96_08575).
(9) Protoporphyrinogen IX => Protoporphyrin. Protoporphyrinogen IX + 3 Quinone <=> Protoporphyrin + 3 Hydroquinone (R09489, EC 1.3.5.3). Catalysed by menaquinone-dependent protoporphyrinogen oxidase: hemG (E5E96_07925).
(10) Protoporphyrin => Heme. Protoporphyrin + Fe2+ <=> Heme + 2 H+ (R00310, EC 4.98.1.1). Catalysed by protoporphyrin/coproporphyrin ferrochelatase: E5E96_20140.

[Reaction sequence 2]
(1) L-Glutamyl-tRNA(Glu) => (S)-4-Amino-5-oxopentanoate. Reaction R04109 (hemA), as in step 2 of reaction sequence 1.
(2) (S)-4-Amino-5-oxopentanoate => 5-Aminolevulinate. Reaction R02272 (hemL), as in step 3 of reaction sequence 1.
(3) 5-Aminolevulinate => Porphobilinogen. Reaction R00036 (hemB), as in step 4 of reaction sequence 1.
(4) Porphobilinogen => Hydroxymethylbilane. Reaction R00084 (hemC), as in step 5 of reaction sequence 1.
(5) Hydroxymethylbilane => Uroporphyrinogen III. Reaction R03165 (E5E96_09600), as in step 6 of reaction sequence 1.
(6) Uroporphyrinogen III => Precorrin 2. 2 S-Adenosyl-L-methionine + Uroporphyrinogen III <=> 2 S-Adenosyl-L-homocysteine + Precorrin 2 (R03194, EC 2.1.1.107). Catalysed by uroporphyrin-III C-methyltransferase / precorrin-2 dehydrogenase / sirohydrochlorin ferrochelatase: cobA (E5E96_03340), cobA (E5E96_06415); uroporphyrin-III C-methyltransferase: E5E96_09595.
(7) Precorrin 2 => Sirohydrochlorin. Precorrin 2 + NAD+ <=> Sirohydrochlorin + NADH + H+ (R03947, EC 1.3.1.76). Catalysed by uroporphyrin-III C-methyltransferase / precorrin-2 dehydrogenase / sirohydrochlorin ferrochelatase: cobA.
(8) Sirohydrochlorin => Siroheme. Siroheme + 2 H+ <=> Fe2+ + Sirohydrochlorin (R02864, EC 4.99.1.4). Catalysed by uroporphyrin-III C-methyltransferase / precorrin-2 dehydrogenase / sirohydrochlorin ferrochelatase: cobA.

[Further reactions]
Cob(II)yrinate a,c diamide => Adenosyl cobyrinate a,c diamide. 2 ATP + 2 Cob(II)yrinate a,c diamide + [Reduced NADPH---hemoprotein reductase] <=> 2 Triphosphate + 2 Adenosyl cobyrinate a,c diamide + [Oxidized NADPH---hemoprotein reductase] (R12184, EC 2.5.1.17). Catalysed by cob(I)alamin adenosyltransferase: E5E96_06715, E5E96_16730.
Adenosyl cobyrinate hexaamide => Adenosyl cobinamide. ATP + Adenosyl cobyrinate hexaamide + (R)-1-Aminopropan-2-ol <=> ADP + Orthophosphate + Adenosyl cobinamide (R07302, EC 6.3.1.10). Catalysed by adenosylcobinamide-phosphate synthase: E5E96_16150.
Adenosyl cobyrinate hexaamide => Adenosyl cobinamide phosphate. Adenosyl cobyrinate hexaamide + D-1-Aminopropan-2-ol O-phosphate + ATP <=> Adenosyl cobinamide phosphate + ADP + Orthophosphate (R06529, EC 6.3.1.10). Catalysed by adenosylcobinamide-phosphate synthase: E5E96_16150.
Coproporphyrin III => Fe-coproporphyrin III. Fe-coproporphyrin III + 2 H+ <=> Coproporphyrin III + Fe2+ (R11329, EC 4.99.1.9). Catalysed by protoporphyrin/coproporphyrin ferrochelatase: E5E96_20140.
Cob(I)yrinate a,c diamide => Adenosyl cobyrinate a,c diamide. Cob(I)yrinate a,c diamide + ATP <=> Adenosyl cobyrinate a,c diamide + Triphosphate (R05220, EC 2.5.1.17). Catalysed by cob(I)alamin adenosyltransferase: E5E96_06715, E5E96_16730.
Uroporphyrinogen I => Coproporphyrinogen I. Uroporphyrinogen I <=> Coproporphyrinogen I + 4 CO2 (R04972, EC 4.1.1.37). Catalysed by uroporphyrinogen decarboxylase: hemE.
Fe2+ => Fe3+. Oxygen + 4 Fe2+ + 4 H+ <=> 4 Fe3+ + 2 H2O (R00078, EC 1.16.3.1). Catalysed by bacterioferritin: bfr (E5E96_04670).
Heme => Heme O. Heme + H2O + trans,trans-Farnesyl diphosphate <=> Heme O + Diphosphate (R07411, EC 2.5.1.141). Catalysed by heme o synthase: cyoE (E5E96_00195).
Heme => Biliverdin-IX-delta + Fe2+. Heme + 3 Reduced acceptor + 3 Oxygen <=> Biliverdin-IX-delta + CO + Fe2+ + 3 Acceptor + 3 H2O (R11816, EC 1.14.99.58). Catalysed by heme oxygenase (biliverdin-IX-beta and delta-forming): hutZ (E5E96_12205).
Heme => Biliverdin-IX-beta + Fe2+. Heme + 3 Reduced acceptor + 3 Oxygen <=> Biliverdin-IX-beta + CO + Fe2+ + 3 Acceptor + 3 H2O (R11817, EC 1.14.99.58). Catalysed by heme oxygenase (biliverdin-IX-beta and delta-forming): hutZ.
Cob(I)alamin => Cobamide coenzyme. ATP + Cob(I)alamin <=> Triphosphate + Cobamide coenzyme (R01492, EC 2.5.1.17). Catalysed by cob(I)alamin adenosyltransferase: E5E96_06715, E5E96_16730.
Cobinamide => Adenosyl cobinamide. ATP + Cobinamide <=> Triphosphate + Adenosyl cobinamide (R07268, EC 2.5.1.17). Catalysed by cob(I)alamin adenosyltransferase: E5E96_06715, E5E96_16730.

This pathway is Porphyrin metabolism - Aeromonas sp. 1805.
KEGG pathway aerz00860
Class: Metabolism > Metabolism of cofactors and vitamins

[Modules complete in this genome]
Heme biosynthesis, plants and bacteria, glutamate => heme (M00121)
Siroheme biosynthesis, glutamyl-tRNA => siroheme (M00846)
